Fatty acid synthesis in Mus musculus (part 8 of 8)
Subsystem of Mus musculus (SchroederLabWSU/ecMMU1868-TPS), a genome-scale metabolic model of Mus musculus. It holds 1091 reactions and 60 genes.

1090. HMR 2571
   15R-Hydroxy-5Z,8Z,11Z,13E,17Z-Eicosapentaenoic Acid [endoplasmic_reticulum] + H2O [endoplasmic_reticulum] + NAD+ [endoplasmic_reticulum] + 0.910841 prot_standard [cytoplasm] => 15(S)-Hydroperoxy-Epe [endoplasmic_reticulum] + H+ [endoplasmic_reticulum] + NADH [endoplasmic_reticulum]

1091. HMR 2571 (reversible)
   15(S)-Hydroperoxy-Epe [endoplasmic_reticulum] + H+ [endoplasmic_reticulum] + NADH [endoplasmic_reticulum] + 0.910841 prot_standard [cytoplasm] => 15R-Hydroxy-5Z,8Z,11Z,13E,17Z-Eicosapentaenoic Acid [endoplasmic_reticulum] + H2O [endoplasmic_reticulum] + NAD+ [endoplasmic_reticulum]